Transport in an organism or community that the file does not name (part 25 of 101)
Subsystem of modelKMX_PHO (edkerk/pcSecYeastSpecies), a genome-scale metabolic model of an organism or community that the file does not name. It holds 21476 reactions and 269 genes.
The model file names no subsystems; reactions are grouped by the subsystem or pathway that their identifiers have in BiGG, VMH, KEGG or MetaCyc, so a group may be only a fragment of its pathway.

- 5 H2O[endoplasmic reticulum] + KLMA_50327_OG_M1_M9 [endoplasmic reticulum] → 5 D-mannose [endoplasmic reticulum] + KLMA_50327_OG_M1_M8 [endoplasmic reticulum]. KLMA_50327_OG_M1_ERNG_FLIV_NG_Mns1p_complex ER demanosylation I, no gene assigned.
- H2O[endoplasmic reticulum] + GTP [endoplasmic reticulum] + KLMA_50327_OG_M1_M8 [endoplasmic reticulum] → H+[endoplasmic reticulum] + GDP [endoplasmic reticulum] + phosphate [endoplasmic reticulum] + KLMA_50327_OG_M1_M8_COP_coated [endoplasmic reticulum]. KLMA_50327_OG_M1_M8_COPII_TransM_ERGL1B_sec_Sec12p_Sar1p_Sec23p_Sec24p_Bet1p_Bos1p_complex Pre budding complex forming for soluble proteins, no gene assigned.
- KLMA_50327_OG_M1_M8_COP_coated [endoplasmic reticulum] → KLMA 50327 OG M1 M8 COP coated [cytoplasm]. KLMA_50327_OG_M1_M8_COPII_common_ERGLA_Sec12p_Sar1p_Sec23p_Sec24p_Erv29p COPII formation, no gene assigned.
- H2O [cytoplasm] + GTP [cytoplasm] + KLMA 50327 OG M1 M8 COP coated [cytoplasm] → H+ [cytoplasm] + phosphate [cytoplasm] + GDP [cytoplasm] + KLMA 50327 OG M1 M8[Golgi] [Golgi]. KLMA_50327_OG_M1_M8_COPII_common_ERGLA_Ypt1p_Uso1p_bug1p_Bet3p_Bet5p_Trs20p_Trs23p_Trs31p_Trs33p COPII fusion, no gene assigned.
- 15 H2O[endoplasmic reticulum] + 15 ATP [endoplasmic reticulum] + KLMA_50327_OG_M1_M9 [endoplasmic reticulum] → 15 H+[endoplasmic reticulum] + 15 phosphate [endoplasmic reticulum] + 15 ADP [endoplasmic reticulum] + KLMA_50327_OG_M1_M9_misf [endoplasmic reticulum]. KLMA 50327 OG M1 M9 ERAD misfold sec Kar2p complex, no gene assigned.
- 5 H2O[endoplasmic reticulum] + KLMA_50327_OG_M1_M9_misf_G1 [endoplasmic reticulum] → 5 D-mannose [endoplasmic reticulum] + KLMA_50327_OG_M1_M9_misf_G2 [endoplasmic reticulum]. KLMA_50327_OG_M1_M9_ER demanosylation_s_ERAD3A_sec_Mns1p_complex, no gene assigned.
- 5 H2O[endoplasmic reticulum] + KLMA_50327_OG_M1_M9_misf_G2 [endoplasmic reticulum] → 5 D-mannose [endoplasmic reticulum] + KLMA_50327_OG_M1_M9_misf_G3 [endoplasmic reticulum]. KLMA_50327_OG_M1_M9_ERNG_FL_NG_Htm1p_Pdi1P complex ER demanosylation, no gene assigned.
- 150 H2O[endoplasmic reticulum] + 150 ATP [endoplasmic reticulum] + KLMA_50327_OG_M1_M9_misf2 [endoplasmic reticulum] → 150 H+[endoplasmic reticulum] + 150 phosphate [endoplasmic reticulum] + 150 ADP [endoplasmic reticulum] + KLMA_50327_OG_M1_M9_misfolding_acc [endoplasmic reticulum]. KLMA 50327 OG M1 M9 cycle accumulation sec acc kar2p complex, no gene assigned.
- 15 H2O[endoplasmic reticulum] + 15 ATP [endoplasmic reticulum] + KLMA_50332 [endoplasmic reticulum] → 15 H+[endoplasmic reticulum] + 15 phosphate [endoplasmic reticulum] + 15 ADP [endoplasmic reticulum] + KLMA_50332_misf [endoplasmic reticulum]. KLMA 50332 ERAD misfold sec Kar2p complex, no gene assigned.
- 150 H2O[endoplasmic reticulum] + 150 ATP [endoplasmic reticulum] + KLMA_50332_misf2 [endoplasmic reticulum] → 150 H+[endoplasmic reticulum] + 150 phosphate [endoplasmic reticulum] + 150 ADP [endoplasmic reticulum] + KLMA_50332_misfolding_acc [endoplasmic reticulum]. KLMA 50332 cycle accumulation sec acc kar2p complex, no gene assigned.
- H2O[endoplasmic reticulum] + GTP [endoplasmic reticulum] + KLMA_50332 [endoplasmic reticulum] → H+[endoplasmic reticulum] + GDP [endoplasmic reticulum] + phosphate [endoplasmic reticulum] + KLMA_50332_COP_coated [endoplasmic reticulum]. KLMA_50332_COPII_TransM_ERGL1B_sec_Sec12p_Sar1p_Sec23p_Sec24p_Bet1p_Bos1p_complex Pre budding complex forming for soluble proteins, no gene assigned.
- KLMA_50332_COP_coated [endoplasmic reticulum] → KLMA 50332 COP coated [cytoplasm]. KLMA_50332_COPII_common_ERGLA_Sec12p_Sar1p_Sec23p_Sec24p_Erv29p COPII formation, no gene assigned.
- H2O [cytoplasm] + GTP [cytoplasm] + KLMA 50332 COP coated [cytoplasm] → H+ [cytoplasm] + phosphate [cytoplasm] + GDP [cytoplasm] + KLMA_50332[Golgi] [Golgi]. KLMA_50332_COPII_common_ERGLA_Ypt1p_Uso1p_bug1p_Bet3p_Bet5p_Trs20p_Trs23p_Trs31p_Trs33p COPII fusion, no gene assigned.
- 14 H2O[endoplasmic reticulum] + 14 ATP [endoplasmic reticulum] + KLMA_50360 [endoplasmic reticulum] → 14 H+[endoplasmic reticulum] + 14 phosphate [endoplasmic reticulum] + 14 ADP [endoplasmic reticulum] + KLMA_50360_misf [endoplasmic reticulum]. KLMA 50360 ERAD misfold sec Kar2p complex, no gene assigned.
- 140 H2O[endoplasmic reticulum] + 140 ATP [endoplasmic reticulum] + KLMA_50360_misf2 [endoplasmic reticulum] → 140 H+[endoplasmic reticulum] + 140 phosphate [endoplasmic reticulum] + 140 ADP [endoplasmic reticulum] + KLMA_50360_misfolding_acc [endoplasmic reticulum]. KLMA 50360 cycle accumulation sec acc kar2p complex, no gene assigned.
- H2O[endoplasmic reticulum] + GTP [endoplasmic reticulum] + KLMA_50360 [endoplasmic reticulum] → H+[endoplasmic reticulum] + GDP [endoplasmic reticulum] + phosphate [endoplasmic reticulum] + KLMA_50360_COP_coated [endoplasmic reticulum]. KLMA_50360_COPII_TransM_ERGL1B_sec_Sec12p_Sar1p_Sec23p_Sec24p_Bet1p_Bos1p_complex Pre budding complex forming for soluble proteins, no gene assigned.
- KLMA_50360_COP_coated [endoplasmic reticulum] → KLMA 50360 COP coated [cytoplasm]. KLMA_50360_COPII_common_ERGLA_Sec12p_Sar1p_Sec23p_Sec24p_Erv29p COPII formation, no gene assigned.
- H2O [cytoplasm] + GTP [cytoplasm] + KLMA 50360 COP coated [cytoplasm] → H+ [cytoplasm] + phosphate [cytoplasm] + GDP [cytoplasm] + KLMA_50360[Golgi] [Golgi]. KLMA_50360_COPII_common_ERGLA_Ypt1p_Uso1p_bug1p_Bet3p_Bet5p_Trs20p_Trs23p_Trs31p_Trs33p COPII fusion, no gene assigned.
- 14 H2O[endoplasmic reticulum] + 14 ATP [endoplasmic reticulum] + KLMA_50361 [endoplasmic reticulum] → 14 H+[endoplasmic reticulum] + 14 phosphate [endoplasmic reticulum] + 14 ADP [endoplasmic reticulum] + KLMA_50361_misf [endoplasmic reticulum]. KLMA 50361 ERAD misfold sec Kar2p complex, no gene assigned.
- 140 H2O[endoplasmic reticulum] + 140 ATP [endoplasmic reticulum] + KLMA_50361_misf2 [endoplasmic reticulum] → 140 H+[endoplasmic reticulum] + 140 phosphate [endoplasmic reticulum] + 140 ADP [endoplasmic reticulum] + KLMA_50361_misfolding_acc [endoplasmic reticulum]. KLMA 50361 cycle accumulation sec acc kar2p complex, no gene assigned.
- H2O[endoplasmic reticulum] + GTP [endoplasmic reticulum] + KLMA_50361 [endoplasmic reticulum] → H+[endoplasmic reticulum] + GDP [endoplasmic reticulum] + phosphate [endoplasmic reticulum] + KLMA_50361_COP_coated [endoplasmic reticulum]. KLMA_50361_COPII_TransM_ERGL1B_sec_Sec12p_Sar1p_Sec23p_Sec24p_Bet1p_Bos1p_complex Pre budding complex forming for soluble proteins, no gene assigned.
- KLMA_50361_COP_coated [endoplasmic reticulum] → KLMA 50361 COP coated [cytoplasm]. KLMA_50361_COPII_common_ERGLA_Sec12p_Sar1p_Sec23p_Sec24p_Erv29p COPII formation, no gene assigned.
- H2O [cytoplasm] + GTP [cytoplasm] + KLMA 50361 COP coated [cytoplasm] → H+ [cytoplasm] + phosphate [cytoplasm] + GDP [cytoplasm] + KLMA_50361[Golgi] [Golgi]. KLMA_50361_COPII_common_ERGLA_Ypt1p_Uso1p_bug1p_Bet3p_Bet5p_Trs20p_Trs23p_Trs31p_Trs33p COPII fusion, no gene assigned.
- 11 H2O[endoplasmic reticulum] + 11 ATP [endoplasmic reticulum] + KLMA_50362 [endoplasmic reticulum] → 11 H+[endoplasmic reticulum] + 11 phosphate [endoplasmic reticulum] + 11 ADP [endoplasmic reticulum] + KLMA_50362_misf [endoplasmic reticulum]. KLMA 50362 ERAD misfold sec Kar2p complex, no gene assigned.
- 110 H2O[endoplasmic reticulum] + 110 ATP [endoplasmic reticulum] + KLMA_50362_misf2 [endoplasmic reticulum] → 110 H+[endoplasmic reticulum] + 110 phosphate [endoplasmic reticulum] + 110 ADP [endoplasmic reticulum] + KLMA_50362_misfolding_acc [endoplasmic reticulum]. KLMA 50362 cycle accumulation sec acc kar2p complex, no gene assigned.
- H2O[endoplasmic reticulum] + GTP [endoplasmic reticulum] + KLMA_50362 [endoplasmic reticulum] → H+[endoplasmic reticulum] + GDP [endoplasmic reticulum] + phosphate [endoplasmic reticulum] + KLMA_50362_COP_coated [endoplasmic reticulum]. KLMA_50362_COPII_TransM_ERGL1B_sec_Sec12p_Sar1p_Sec23p_Sec24p_Bet1p_Bos1p_complex Pre budding complex forming for soluble proteins, no gene assigned.
- KLMA_50362_COP_coated [endoplasmic reticulum] → KLMA 50362 COP coated [cytoplasm]. KLMA_50362_COPII_common_ERGLA_Sec12p_Sar1p_Sec23p_Sec24p_Erv29p COPII formation, no gene assigned.
- H2O [cytoplasm] + GTP [cytoplasm] + KLMA 50362 COP coated [cytoplasm] → H+ [cytoplasm] + phosphate [cytoplasm] + GDP [cytoplasm] + KLMA_50362[Golgi] [Golgi]. KLMA_50362_COPII_common_ERGLA_Ypt1p_Uso1p_bug1p_Bet3p_Bet5p_Trs20p_Trs23p_Trs31p_Trs33p COPII fusion, no gene assigned.
- 14 H2O[endoplasmic reticulum] + 14 ATP [endoplasmic reticulum] + KLMA_50363 [endoplasmic reticulum] → 14 H+[endoplasmic reticulum] + 14 phosphate [endoplasmic reticulum] + 14 ADP [endoplasmic reticulum] + KLMA_50363_misf [endoplasmic reticulum]. KLMA 50363 ERAD misfold sec Kar2p complex, no gene assigned.
- 140 H2O[endoplasmic reticulum] + 140 ATP [endoplasmic reticulum] + KLMA_50363_misf2 [endoplasmic reticulum] → 140 H+[endoplasmic reticulum] + 140 phosphate [endoplasmic reticulum] + 140 ADP [endoplasmic reticulum] + KLMA_50363_misfolding_acc [endoplasmic reticulum]. KLMA 50363 cycle accumulation sec acc kar2p complex, no gene assigned.
- H2O[endoplasmic reticulum] + GTP [endoplasmic reticulum] + KLMA_50363 [endoplasmic reticulum] → H+[endoplasmic reticulum] + GDP [endoplasmic reticulum] + phosphate [endoplasmic reticulum] + KLMA_50363_COP_coated [endoplasmic reticulum]. KLMA_50363_COPII_TransM_ERGL1B_sec_Sec12p_Sar1p_Sec23p_Sec24p_Bet1p_Bos1p_complex Pre budding complex forming for soluble proteins, no gene assigned.
- KLMA_50363_COP_coated [endoplasmic reticulum] → KLMA 50363 COP coated [cytoplasm]. KLMA_50363_COPII_common_ERGLA_Sec12p_Sar1p_Sec23p_Sec24p_Erv29p COPII formation, no gene assigned.
- H2O [cytoplasm] + GTP [cytoplasm] + KLMA 50363 COP coated [cytoplasm] → H+ [cytoplasm] + phosphate [cytoplasm] + GDP [cytoplasm] + KLMA_50363[Golgi] [Golgi]. KLMA_50363_COPII_common_ERGLA_Ypt1p_Uso1p_bug1p_Bet3p_Bet5p_Trs20p_Trs23p_Trs31p_Trs33p COPII fusion, no gene assigned.
- 14 H2O[endoplasmic reticulum] + 14 ATP [endoplasmic reticulum] + KLMA_50364 [endoplasmic reticulum] → 14 H+[endoplasmic reticulum] + 14 phosphate [endoplasmic reticulum] + 14 ADP [endoplasmic reticulum] + KLMA_50364_misf [endoplasmic reticulum]. KLMA 50364 ERAD misfold sec Kar2p complex, no gene assigned.
- 140 H2O[endoplasmic reticulum] + 140 ATP [endoplasmic reticulum] + KLMA_50364_misf2 [endoplasmic reticulum] → 140 H+[endoplasmic reticulum] + 140 phosphate [endoplasmic reticulum] + 140 ADP [endoplasmic reticulum] + KLMA_50364_misfolding_acc [endoplasmic reticulum]. KLMA 50364 cycle accumulation sec acc kar2p complex, no gene assigned.
- H2O[endoplasmic reticulum] + GTP [endoplasmic reticulum] + KLMA_50364 [endoplasmic reticulum] → H+[endoplasmic reticulum] + GDP [endoplasmic reticulum] + phosphate [endoplasmic reticulum] + KLMA_50364_COP_coated [endoplasmic reticulum]. KLMA_50364_COPII_TransM_ERGL1B_sec_Sec12p_Sar1p_Sec23p_Sec24p_Bet1p_Bos1p_complex Pre budding complex forming for soluble proteins, no gene assigned.
- KLMA_50364_COP_coated [endoplasmic reticulum] → KLMA 50364 COP coated [cytoplasm]. KLMA_50364_COPII_common_ERGLA_Sec12p_Sar1p_Sec23p_Sec24p_Erv29p COPII formation, no gene assigned.
- H2O [cytoplasm] + GTP [cytoplasm] + KLMA 50364 COP coated [cytoplasm] → H+ [cytoplasm] + phosphate [cytoplasm] + GDP [cytoplasm] + KLMA_50364[Golgi] [Golgi]. KLMA_50364_COPII_common_ERGLA_Ypt1p_Uso1p_bug1p_Bet3p_Bet5p_Trs20p_Trs23p_Trs31p_Trs33p COPII fusion, no gene assigned.
- 11 H2O[endoplasmic reticulum] + KLMA_50368_OG_M1_G3M9 [endoplasmic reticulum] → 11 D-glucose[endoplasmic reticulum] + KLMA_50368_OG_M1_G2M9 [endoplasmic reticulum]. KLMA_50368_OG_M1_ERNG_FLI_NG_Cwh41p_complex ER Glycan trimming I, no gene assigned.
- 11 H2O[endoplasmic reticulum] + KLMA_50368_OG_M1_G2M9 [endoplasmic reticulum] → 11 D-glucose[endoplasmic reticulum] + KLMA_50368_OG_M1_G1M9 [endoplasmic reticulum]. KLMA_50368_OG_M1_ERNG_FLII_NG_Rot2p_complex ER Glycan trimming II, no gene assigned.
- 11 H2O[endoplasmic reticulum] + KLMA_50368_OG_M1_G1M9 [endoplasmic reticulum] → 11 D-glucose[endoplasmic reticulum] + KLMA_50368_OG_M1_M9 [endoplasmic reticulum]. KLMA_50368_OG_M1_ERNG_FLIII_NG_Rot2p_complex ER Glycan trimming III, no gene assigned.
- 11 H2O[endoplasmic reticulum] + KLMA_50368_OG_M1_M9 [endoplasmic reticulum] → 11 D-mannose [endoplasmic reticulum] + KLMA_50368_OG_M1_M8 [endoplasmic reticulum]. KLMA_50368_OG_M1_ERNG_FLIV_NG_Mns1p_complex ER demanosylation I, no gene assigned.
- H2O[endoplasmic reticulum] + GTP [endoplasmic reticulum] + KLMA_50368_OG_M1_M8 [endoplasmic reticulum] → H+[endoplasmic reticulum] + GDP [endoplasmic reticulum] + phosphate [endoplasmic reticulum] + KLMA_50368_OG_M1_M8_COP_coated [endoplasmic reticulum]. KLMA_50368_OG_M1_M8_COPII_TransM_ERGL1B_sec_Sec12p_Sar1p_Sec23p_Sec24p_Bet1p_Bos1p_complex Pre budding complex forming for soluble proteins, no gene assigned.
- KLMA_50368_OG_M1_M8_COP_coated [endoplasmic reticulum] → KLMA 50368 OG M1 M8 COP coated [cytoplasm]. KLMA_50368_OG_M1_M8_COPII_common_ERGLA_Sec12p_Sar1p_Sec23p_Sec24p_Erv29p COPII formation, no gene assigned.
- H2O [cytoplasm] + GTP [cytoplasm] + KLMA 50368 OG M1 M8 COP coated [cytoplasm] → H+ [cytoplasm] + phosphate [cytoplasm] + GDP [cytoplasm] + KLMA 50368 OG M1 M8[Golgi] [Golgi]. KLMA_50368_OG_M1_M8_COPII_common_ERGLA_Ypt1p_Uso1p_bug1p_Bet3p_Bet5p_Trs20p_Trs23p_Trs31p_Trs33p COPII fusion, no gene assigned.
- 46 H2O[endoplasmic reticulum] + 46 ATP [endoplasmic reticulum] + KLMA_50368_OG_M1_M9 [endoplasmic reticulum] → 46 H+[endoplasmic reticulum] + 46 phosphate [endoplasmic reticulum] + 46 ADP [endoplasmic reticulum] + KLMA_50368_OG_M1_M9_misf [endoplasmic reticulum]. KLMA 50368 OG M1 M9 ERAD misfold sec Kar2p complex, no gene assigned.
- 6-O-2-O-((2-aminoethyl)phosphoryl)-alpha-D-mannosyl-(1-2)-{alpha-D-mannosyl-2-O-((2-aminoethyl)phosphoryl)-(1-2)-alpha-D-mannosyl-(1-6)-2-O-((2-aminoethyl)phosphoryl)-alpha-D-mannosyl-(1-4)-alpha-D-glucosaminyl}-O-acyl-1-phosphatidyl-1D-myo-inositol [endoplasmic reticulum] + KLMA_30107 [endoplasmic reticulum] → H2O[endoplasmic reticulum] + KLMA_30107_GPI_G1 [endoplasmic reticulum]. KLMA_30107_GPI_the luminal part of the protein is attached to a GPI anchor via a phosphoethanolaminethe luminal part of the protein is attached to a GPI anchor via a phosphoethanolamine_GPIR_complex, no gene assigned.
- KLMA_30107_GPI_G1 [endoplasmic reticulum] → palmitate [endoplasmic reticulum membrane] + KLMA_30107_GPI_G2 [endoplasmic reticulum]. KLMA_30107_GPI_removes the acyl chain from the inositol_Bst1p, no gene assigned.
- 11 H2O[endoplasmic reticulum] + KLMA_50368_OG_M1_M9_misf_G1 [endoplasmic reticulum] → 11 D-mannose [endoplasmic reticulum] + KLMA_50368_OG_M1_M9_misf_G2 [endoplasmic reticulum]. KLMA_50368_OG_M1_M9_ER demanosylation_s_ERAD3A_sec_Mns1p_complex, no gene assigned.
- 11 H2O[endoplasmic reticulum] + KLMA_50368_OG_M1_M9_misf_G2 [endoplasmic reticulum] → 11 D-mannose [endoplasmic reticulum] + KLMA_50368_OG_M1_M9_misf_G3 [endoplasmic reticulum]. KLMA_50368_OG_M1_M9_ERNG_FL_NG_Htm1p_Pdi1P complex ER demanosylation, no gene assigned.
- 460 H2O[endoplasmic reticulum] + 460 ATP [endoplasmic reticulum] + KLMA_50368_OG_M1_M9_misf2 [endoplasmic reticulum] → 460 H+[endoplasmic reticulum] + 460 phosphate [endoplasmic reticulum] + 460 ADP [endoplasmic reticulum] + KLMA_50368_OG_M1_M9_misfolding_acc [endoplasmic reticulum]. KLMA 50368 OG M1 M9 cycle accumulation sec acc kar2p complex, no gene assigned.
- 3 H2O[endoplasmic reticulum] + KLMA_50381_G3M9 [endoplasmic reticulum] → 3 D-glucose[endoplasmic reticulum] + KLMA_50381_G2M9 [endoplasmic reticulum]. KLMA_50381_ERNG_FLI_NG_Cwh41p_complex ER Glycan trimming I, no gene assigned.
- 3 H2O[endoplasmic reticulum] + KLMA_50381_G2M9 [endoplasmic reticulum] → 3 D-glucose[endoplasmic reticulum] + KLMA_50381_G1M9 [endoplasmic reticulum]. KLMA_50381_ERNG_FLII_NG_Rot2p_complex ER Glycan trimming II, no gene assigned.
- 3 H2O[endoplasmic reticulum] + KLMA_50381_G1M9 [endoplasmic reticulum] → 3 D-glucose[endoplasmic reticulum] + KLMA_50381_M9 [endoplasmic reticulum]. KLMA_50381_ERNG_FLIII_NG_Rot2p_complex ER Glycan trimming III, no gene assigned.
- 3 H2O[endoplasmic reticulum] + KLMA_50381_M9 [endoplasmic reticulum] → 3 D-mannose [endoplasmic reticulum] + KLMA_50381_M8 [endoplasmic reticulum]. KLMA_50381_ERNG_FLIV_NG_Mns1p_complex ER demanosylation I, no gene assigned.
- H2O[endoplasmic reticulum] + GTP [endoplasmic reticulum] + KLMA_50381_M8 [endoplasmic reticulum] → H+[endoplasmic reticulum] + GDP [endoplasmic reticulum] + phosphate [endoplasmic reticulum] + KLMA_50381_M8_COP_coated [endoplasmic reticulum]. KLMA_50381_M8_COPII_TransM_ERGL1B_sec_Sec12p_Sar1p_Sec23p_Sec24p_Bet1p_Bos1p_complex Pre budding complex forming for soluble proteins, no gene assigned.
- KLMA_50381_M8_COP_coated [endoplasmic reticulum] → KLMA 50381 M8 COP coated [cytoplasm]. KLMA_50381_M8_COPII_common_ERGLA_Sec12p_Sar1p_Sec23p_Sec24p_Erv29p COPII formation, no gene assigned.
- H2O [cytoplasm] + GTP [cytoplasm] + KLMA 50381 M8 COP coated [cytoplasm] → H+ [cytoplasm] + phosphate [cytoplasm] + GDP [cytoplasm] + KLMA 50381 M8[Golgi] [Golgi]. KLMA_50381_M8_COPII_common_ERGLA_Ypt1p_Uso1p_bug1p_Bet3p_Bet5p_Trs20p_Trs23p_Trs31p_Trs33p COPII fusion, no gene assigned.
- 16 H2O[endoplasmic reticulum] + 16 ATP [endoplasmic reticulum] + KLMA_50381_M9 [endoplasmic reticulum] → 16 H+[endoplasmic reticulum] + 16 phosphate [endoplasmic reticulum] + 16 ADP [endoplasmic reticulum] + KLMA_50381_M9_misf [endoplasmic reticulum]. KLMA 50381 M9 ERAD misfold sec Kar2p complex, no gene assigned.
- 3 H2O[endoplasmic reticulum] + KLMA_50381_M9_misf_G1 [endoplasmic reticulum] → 3 D-mannose [endoplasmic reticulum] + KLMA_50381_M9_misf_G2 [endoplasmic reticulum]. KLMA_50381_M9_ER demanosylation_s_ERAD3A_sec_Mns1p_complex, no gene assigned.
- 3 H2O[endoplasmic reticulum] + KLMA_50381_M9_misf_G2 [endoplasmic reticulum] → 3 D-mannose [endoplasmic reticulum] + KLMA_50381_M9_misf_G3 [endoplasmic reticulum]. KLMA_50381_M9_ERNG_FL_NG_Htm1p_Pdi1P complex ER demanosylation, no gene assigned.
- 160 H2O[endoplasmic reticulum] + 160 ATP [endoplasmic reticulum] + KLMA_50381_M9_misf2 [endoplasmic reticulum] → 160 H+[endoplasmic reticulum] + 160 phosphate [endoplasmic reticulum] + 160 ADP [endoplasmic reticulum] + KLMA_50381_M9_misfolding_acc [endoplasmic reticulum]. KLMA 50381 M9 cycle accumulation sec acc kar2p complex, no gene assigned.
- 11 H2O[endoplasmic reticulum] + 11 ATP [endoplasmic reticulum] + KLMA_50390_OG_M1 [endoplasmic reticulum] → 11 H+[endoplasmic reticulum] + 11 phosphate [endoplasmic reticulum] + 11 ADP [endoplasmic reticulum] + KLMA_50390_OG_M1_misf [endoplasmic reticulum]. KLMA 50390 OG M1 ERAD misfold sec Kar2p complex, no gene assigned.
- 110 H2O[endoplasmic reticulum] + 110 ATP [endoplasmic reticulum] + KLMA_50390_OG_M1_misf2 [endoplasmic reticulum] → 110 H+[endoplasmic reticulum] + 110 phosphate [endoplasmic reticulum] + 110 ADP [endoplasmic reticulum] + KLMA_50390_OG_M1_misfolding_acc [endoplasmic reticulum]. KLMA 50390 OG M1 cycle accumulation sec acc kar2p complex, no gene assigned.
- H2O[endoplasmic reticulum] + GTP [endoplasmic reticulum] + KLMA_50390_OG_M1 [endoplasmic reticulum] → H+[endoplasmic reticulum] + GDP [endoplasmic reticulum] + phosphate [endoplasmic reticulum] + KLMA_50390_OG_M1_COP_coated [endoplasmic reticulum]. KLMA_50390_OG_M1_COPII_TransM_ERGL1B_sec_Sec12p_Sar1p_Sec23p_Sec24p_Bet1p_Bos1p_complex Pre budding complex forming for soluble proteins, no gene assigned.
- KLMA_50390_OG_M1_COP_coated [endoplasmic reticulum] → KLMA 50390 OG M1 COP coated [cytoplasm]. KLMA_50390_OG_M1_COPII_common_ERGLA_Sec12p_Sar1p_Sec23p_Sec24p_Erv29p COPII formation, no gene assigned.
- H2O [cytoplasm] + GTP [cytoplasm] + KLMA 50390 OG M1 COP coated [cytoplasm] → H+ [cytoplasm] + phosphate [cytoplasm] + GDP [cytoplasm] + KLMA 50390 OG M1[Golgi] [Golgi]. KLMA_50390_OG_M1_COPII_common_ERGLA_Ypt1p_Uso1p_bug1p_Bet3p_Bet5p_Trs20p_Trs23p_Trs31p_Trs33p COPII fusion, no gene assigned.
- 9 H2O[endoplasmic reticulum] + 9 ATP [endoplasmic reticulum] + KLMA_50396 [endoplasmic reticulum] → 9 H+[endoplasmic reticulum] + 9 phosphate [endoplasmic reticulum] + 9 ADP [endoplasmic reticulum] + KLMA_50396_misf [endoplasmic reticulum]. KLMA 50396 ERAD misfold sec Kar2p complex, no gene assigned.
- 90 H2O[endoplasmic reticulum] + 90 ATP [endoplasmic reticulum] + KLMA_50396_misf2 [endoplasmic reticulum] → 90 H+[endoplasmic reticulum] + 90 phosphate [endoplasmic reticulum] + 90 ADP [endoplasmic reticulum] + KLMA_50396_misfolding_acc [endoplasmic reticulum]. KLMA 50396 cycle accumulation sec acc kar2p complex, no gene assigned.
- H2O[endoplasmic reticulum] + GTP [endoplasmic reticulum] + KLMA_50396 [endoplasmic reticulum] → H+[endoplasmic reticulum] + GDP [endoplasmic reticulum] + phosphate [endoplasmic reticulum] + KLMA_50396_COP_coated [endoplasmic reticulum]. KLMA_50396_COPII_TransM_ERGL1B_sec_Sec12p_Sar1p_Sec23p_Sec24p_Bet1p_Bos1p_complex Pre budding complex forming for soluble proteins, no gene assigned.
- KLMA_50396_COP_coated [endoplasmic reticulum] → KLMA 50396 COP coated [cytoplasm]. KLMA_50396_COPII_common_ERGLA_Sec12p_Sar1p_Sec23p_Sec24p_Erv29p COPII formation, no gene assigned.
- H2O [cytoplasm] + GTP [cytoplasm] + KLMA 50396 COP coated [cytoplasm] → H+ [cytoplasm] + phosphate [cytoplasm] + GDP [cytoplasm] + KLMA_50396[Golgi] [Golgi]. KLMA_50396_COPII_common_ERGLA_Ypt1p_Uso1p_bug1p_Bet3p_Bet5p_Trs20p_Trs23p_Trs31p_Trs33p COPII fusion, no gene assigned.
- 2 H2O[endoplasmic reticulum] + KLMA_50412_G3M9 [endoplasmic reticulum] → 2 D-glucose[endoplasmic reticulum] + KLMA_50412_G2M9 [endoplasmic reticulum]. KLMA_50412_ERNG_FLI_NG_Cwh41p_complex ER Glycan trimming I, no gene assigned.
- 2 H2O[endoplasmic reticulum] + KLMA_50412_G2M9 [endoplasmic reticulum] → 2 D-glucose[endoplasmic reticulum] + KLMA_50412_G1M9 [endoplasmic reticulum]. KLMA_50412_ERNG_FLII_NG_Rot2p_complex ER Glycan trimming II, no gene assigned.
- 2 H2O[endoplasmic reticulum] + KLMA_50412_G1M9 [endoplasmic reticulum] → 2 D-glucose[endoplasmic reticulum] + KLMA_50412_M9 [endoplasmic reticulum]. KLMA_50412_ERNG_FLIII_NG_Rot2p_complex ER Glycan trimming III, no gene assigned.
- 2 H2O[endoplasmic reticulum] + KLMA_50412_M9 [endoplasmic reticulum] → 2 D-mannose [endoplasmic reticulum] + KLMA_50412_M8 [endoplasmic reticulum]. KLMA_50412_ERNG_FLIV_NG_Mns1p_complex ER demanosylation I, no gene assigned.
- H2O[endoplasmic reticulum] + GTP [endoplasmic reticulum] + KLMA_50412_M8 [endoplasmic reticulum] → H+[endoplasmic reticulum] + GDP [endoplasmic reticulum] + phosphate [endoplasmic reticulum] + KLMA_50412_M8_COP_coated [endoplasmic reticulum]. KLMA_50412_M8_s_COPII_normal_ERGL1A_sec_Sec12p_Sar1p_Sec23p_Sec24p_Erv29p_Bet1p_Bos1p_complex Pre budding complex forming for soluble proteins, no gene assigned.
- KLMA_50412_M8_COP_coated [endoplasmic reticulum] → KLMA 50412 M8 COP coated [cytoplasm]. KLMA_50412_M8_COPII_common_ERGLA_Sec12p_Sar1p_Sec23p_Sec24p_Erv29p COPII formation, no gene assigned.
- H2O [cytoplasm] + GTP [cytoplasm] + KLMA 50412 M8 COP coated [cytoplasm] → H+ [cytoplasm] + phosphate [cytoplasm] + GDP [cytoplasm] + KLMA 50412 M8[Golgi] [Golgi]. KLMA_50412_M8_COPII_common_ERGLA_Ypt1p_Uso1p_bug1p_Bet3p_Bet5p_Trs20p_Trs23p_Trs31p_Trs33p COPII fusion, no gene assigned.
- 6 H2O[endoplasmic reticulum] + 6 ATP [endoplasmic reticulum] + KLMA_50412_M9 [endoplasmic reticulum] → 6 H+[endoplasmic reticulum] + 6 phosphate [endoplasmic reticulum] + 6 ADP [endoplasmic reticulum] + KLMA_50412_M9_misf [endoplasmic reticulum]. KLMA 50412 M9 ERAD misfold sec Kar2p complex, no gene assigned.
- 2 H2O[endoplasmic reticulum] + KLMA_50412_M9_misf_G1 [endoplasmic reticulum] → 2 D-mannose [endoplasmic reticulum] + KLMA_50412_M9_misf_G2 [endoplasmic reticulum]. KLMA_50412_M9_ER demanosylation_s_ERAD3A_sec_Mns1p_complex, no gene assigned.
- 2 H2O[endoplasmic reticulum] + KLMA_50412_M9_misf_G2 [endoplasmic reticulum] → 2 D-mannose [endoplasmic reticulum] + KLMA_50412_M9_misf_G3 [endoplasmic reticulum]. KLMA_50412_M9_ERNG_FL_NG_Htm1p_Pdi1P complex ER demanosylation, no gene assigned.
- 60 H2O[endoplasmic reticulum] + 60 ATP [endoplasmic reticulum] + KLMA_50412_M9_misf2 [endoplasmic reticulum] → 60 H+[endoplasmic reticulum] + 60 phosphate [endoplasmic reticulum] + 60 ADP [endoplasmic reticulum] + KLMA_50412_M9_misfolding_acc [endoplasmic reticulum]. KLMA 50412 M9 cycle accumulation sec acc kar2p complex, no gene assigned.
- 8 H2O[endoplasmic reticulum] + 8 ATP [endoplasmic reticulum] + KLMA_50433 [endoplasmic reticulum] → 8 H+[endoplasmic reticulum] + 8 phosphate [endoplasmic reticulum] + 8 ADP [endoplasmic reticulum] + KLMA_50433_misf [endoplasmic reticulum]. KLMA 50433 ERAD misfold sec Kar2p complex, no gene assigned.
- 80 H2O[endoplasmic reticulum] + 80 ATP [endoplasmic reticulum] + KLMA_50433_misf2 [endoplasmic reticulum] → 80 H+[endoplasmic reticulum] + 80 phosphate [endoplasmic reticulum] + 80 ADP [endoplasmic reticulum] + KLMA_50433_misfolding_acc [endoplasmic reticulum]. KLMA 50433 cycle accumulation sec acc kar2p complex, no gene assigned.
- H2O[endoplasmic reticulum] + GTP [endoplasmic reticulum] + KLMA_50433 [endoplasmic reticulum] → H+[endoplasmic reticulum] + GDP [endoplasmic reticulum] + phosphate [endoplasmic reticulum] + KLMA_50433_COP_coated [endoplasmic reticulum]. KLMA_50433_COPII_TransM_ERGL1B_sec_Sec12p_Sar1p_Sec23p_Sec24p_Bet1p_Bos1p_complex Pre budding complex forming for soluble proteins, no gene assigned.
- KLMA_50433_COP_coated [endoplasmic reticulum] → KLMA 50433 COP coated [cytoplasm]. KLMA_50433_COPII_common_ERGLA_Sec12p_Sar1p_Sec23p_Sec24p_Erv29p COPII formation, no gene assigned.
- H2O [cytoplasm] + GTP [cytoplasm] + KLMA 50433 COP coated [cytoplasm] → H+ [cytoplasm] + phosphate [cytoplasm] + GDP [cytoplasm] + KLMA_50433[Golgi] [Golgi]. KLMA_50433_COPII_common_ERGLA_Ypt1p_Uso1p_bug1p_Bet3p_Bet5p_Trs20p_Trs23p_Trs31p_Trs33p COPII fusion, no gene assigned.
- 6 H2O[endoplasmic reticulum] + 6 ATP [endoplasmic reticulum] + KLMA_50434 [endoplasmic reticulum] → 6 H+[endoplasmic reticulum] + 6 phosphate [endoplasmic reticulum] + 6 ADP [endoplasmic reticulum] + KLMA_50434_misf [endoplasmic reticulum]. KLMA 50434 ERAD misfold sec Kar2p complex, no gene assigned.
- 60 H2O[endoplasmic reticulum] + 60 ATP [endoplasmic reticulum] + KLMA_50434_misf2 [endoplasmic reticulum] → 60 H+[endoplasmic reticulum] + 60 phosphate [endoplasmic reticulum] + 60 ADP [endoplasmic reticulum] + KLMA_50434_misfolding_acc [endoplasmic reticulum]. KLMA 50434 cycle accumulation sec acc kar2p complex, no gene assigned.
- H2O[endoplasmic reticulum] + GTP [endoplasmic reticulum] + KLMA_50434 [endoplasmic reticulum] → H+[endoplasmic reticulum] + GDP [endoplasmic reticulum] + phosphate [endoplasmic reticulum] + KLMA_50434_COP_coated [endoplasmic reticulum]. KLMA_50434_COPII_TransM_ERGL1B_sec_Sec12p_Sar1p_Sec23p_Sec24p_Bet1p_Bos1p_complex Pre budding complex forming for soluble proteins, no gene assigned.
- KLMA_50434_COP_coated [endoplasmic reticulum] → KLMA 50434 COP coated [cytoplasm]. KLMA_50434_COPII_common_ERGLA_Sec12p_Sar1p_Sec23p_Sec24p_Erv29p COPII formation, no gene assigned.
- H2O [cytoplasm] + GTP [cytoplasm] + KLMA 50434 COP coated [cytoplasm] → H+ [cytoplasm] + phosphate [cytoplasm] + GDP [cytoplasm] + KLMA_50434[Golgi] [Golgi]. KLMA_50434_COPII_common_ERGLA_Ypt1p_Uso1p_bug1p_Bet3p_Bet5p_Trs20p_Trs23p_Trs31p_Trs33p COPII fusion, no gene assigned.
- 2 H2O[endoplasmic reticulum] + 2 ATP [endoplasmic reticulum] + KLMA_50447 [endoplasmic reticulum] → 2 H+[endoplasmic reticulum] + 2 phosphate [endoplasmic reticulum] + 2 ADP [endoplasmic reticulum] + KLMA_50447_misf [endoplasmic reticulum]. KLMA 50447 ERAD misfold sec Kar2p complex, no gene assigned.
- 20 H2O[endoplasmic reticulum] + 20 ATP [endoplasmic reticulum] + KLMA_50447_misf2 [endoplasmic reticulum] → 20 H+[endoplasmic reticulum] + 20 phosphate [endoplasmic reticulum] + 20 ADP [endoplasmic reticulum] + KLMA_50447_misfolding_acc [endoplasmic reticulum]. KLMA 50447 cycle accumulation sec acc kar2p complex, no gene assigned.
- H2O[endoplasmic reticulum] + GTP [endoplasmic reticulum] + KLMA_50447 [endoplasmic reticulum] → H+[endoplasmic reticulum] + GDP [endoplasmic reticulum] + phosphate [endoplasmic reticulum] + KLMA_50447_COP_coated [endoplasmic reticulum]. KLMA_50447_COPII_TransM_ERGL1B_sec_Sec12p_Sar1p_Sec23p_Sec24p_Bet1p_Bos1p_complex Pre budding complex forming for soluble proteins, no gene assigned.
- KLMA_50447_COP_coated [endoplasmic reticulum] → KLMA 50447 COP coated [cytoplasm]. KLMA_50447_COPII_common_ERGLA_Sec12p_Sar1p_Sec23p_Sec24p_Erv29p COPII formation, no gene assigned.
- H2O [cytoplasm] + GTP [cytoplasm] + KLMA 50447 COP coated [cytoplasm] → H+ [cytoplasm] + phosphate [cytoplasm] + GDP [cytoplasm] + KLMA_50447[Golgi] [Golgi]. KLMA_50447_COPII_common_ERGLA_Ypt1p_Uso1p_bug1p_Bet3p_Bet5p_Trs20p_Trs23p_Trs31p_Trs33p COPII fusion, no gene assigned.
- 4 H2O[endoplasmic reticulum] + 4 ATP [endoplasmic reticulum] + KLMA_50482 [endoplasmic reticulum] → 4 H+[endoplasmic reticulum] + 4 phosphate [endoplasmic reticulum] + 4 ADP [endoplasmic reticulum] + KLMA_50482_misf [endoplasmic reticulum]. KLMA 50482 ERAD misfold sec Kar2p complex, no gene assigned.
- 40 H2O[endoplasmic reticulum] + 40 ATP [endoplasmic reticulum] + KLMA_50482_misf2 [endoplasmic reticulum] → 40 H+[endoplasmic reticulum] + 40 phosphate [endoplasmic reticulum] + 40 ADP [endoplasmic reticulum] + KLMA_50482_misfolding_acc [endoplasmic reticulum]. KLMA 50482 cycle accumulation sec acc kar2p complex, no gene assigned.
- H2O[endoplasmic reticulum] + GTP [endoplasmic reticulum] + KLMA_50482 [endoplasmic reticulum] → H+[endoplasmic reticulum] + GDP [endoplasmic reticulum] + phosphate [endoplasmic reticulum] + KLMA_50482_COP_coated [endoplasmic reticulum]. KLMA_50482_COPII_TransM_ERGL1B_sec_Sec12p_Sar1p_Sec23p_Sec24p_Bet1p_Bos1p_complex Pre budding complex forming for soluble proteins, no gene assigned.
- KLMA_50482_COP_coated [endoplasmic reticulum] → KLMA 50482 COP coated [cytoplasm]. KLMA_50482_COPII_common_ERGLA_Sec12p_Sar1p_Sec23p_Sec24p_Erv29p COPII formation, no gene assigned.
- H2O [cytoplasm] + GTP [cytoplasm] + KLMA 50482 COP coated [cytoplasm] → H+ [cytoplasm] + phosphate [cytoplasm] + GDP [cytoplasm] + KLMA_50482[Golgi] [Golgi]. KLMA_50482_COPII_common_ERGLA_Ypt1p_Uso1p_bug1p_Bet3p_Bet5p_Trs20p_Trs23p_Trs31p_Trs33p COPII fusion, no gene assigned.
- 5 H2O[endoplasmic reticulum] + KLMA_50506_OG_M1_G3M9 [endoplasmic reticulum] → 5 D-glucose[endoplasmic reticulum] + KLMA_50506_OG_M1_G2M9 [endoplasmic reticulum]. KLMA_50506_OG_M1_ERNG_FLI_NG_Cwh41p_complex ER Glycan trimming I, no gene assigned.
- 5 H2O[endoplasmic reticulum] + KLMA_50506_OG_M1_G2M9 [endoplasmic reticulum] → 5 D-glucose[endoplasmic reticulum] + KLMA_50506_OG_M1_G1M9 [endoplasmic reticulum]. KLMA_50506_OG_M1_ERNG_FLII_NG_Rot2p_complex ER Glycan trimming II, no gene assigned.
- 5 H2O[endoplasmic reticulum] + KLMA_50506_OG_M1_G1M9 [endoplasmic reticulum] → 5 D-glucose[endoplasmic reticulum] + KLMA_50506_OG_M1_M9 [endoplasmic reticulum]. KLMA_50506_OG_M1_ERNG_FLIII_NG_Rot2p_complex ER Glycan trimming III, no gene assigned.
- 5 H2O[endoplasmic reticulum] + KLMA_50506_OG_M1_M9 [endoplasmic reticulum] → 5 D-mannose [endoplasmic reticulum] + KLMA_50506_OG_M1_M8 [endoplasmic reticulum]. KLMA_50506_OG_M1_ERNG_FLIV_NG_Mns1p_complex ER demanosylation I, no gene assigned.
- H2O[endoplasmic reticulum] + GTP [endoplasmic reticulum] + KLMA_50506_OG_M1_M8 [endoplasmic reticulum] → H+[endoplasmic reticulum] + GDP [endoplasmic reticulum] + phosphate [endoplasmic reticulum] + KLMA_50506_OG_M1_M8_COP_coated [endoplasmic reticulum]. KLMA_50506_OG_M1_M8_COPII_TransM_ERGL1B_sec_Sec12p_Sar1p_Sec23p_Sec24p_Bet1p_Bos1p_complex Pre budding complex forming for soluble proteins, no gene assigned.
- KLMA_50506_OG_M1_M8_COP_coated [endoplasmic reticulum] → KLMA 50506 OG M1 M8 COP coated [cytoplasm]. KLMA_50506_OG_M1_M8_COPII_common_ERGLA_Sec12p_Sar1p_Sec23p_Sec24p_Erv29p COPII formation, no gene assigned.
- H2O [cytoplasm] + GTP [cytoplasm] + KLMA 50506 OG M1 M8 COP coated [cytoplasm] → H+ [cytoplasm] + phosphate [cytoplasm] + GDP [cytoplasm] + KLMA 50506 OG M1 M8[Golgi] [Golgi]. KLMA_50506_OG_M1_M8_COPII_common_ERGLA_Ypt1p_Uso1p_bug1p_Bet3p_Bet5p_Trs20p_Trs23p_Trs31p_Trs33p COPII fusion, no gene assigned.
- 22 H2O[endoplasmic reticulum] + 22 ATP [endoplasmic reticulum] + KLMA_50506_OG_M1_M9 [endoplasmic reticulum] → 22 H+[endoplasmic reticulum] + 22 phosphate [endoplasmic reticulum] + 22 ADP [endoplasmic reticulum] + KLMA_50506_OG_M1_M9_misf [endoplasmic reticulum]. KLMA 50506 OG M1 M9 ERAD misfold sec Kar2p complex, no gene assigned.
- 5 H2O[endoplasmic reticulum] + KLMA_50506_OG_M1_M9_misf_G1 [endoplasmic reticulum] → 5 D-mannose [endoplasmic reticulum] + KLMA_50506_OG_M1_M9_misf_G2 [endoplasmic reticulum]. KLMA_50506_OG_M1_M9_ER demanosylation_s_ERAD3A_sec_Mns1p_complex, no gene assigned.
- 5 H2O[endoplasmic reticulum] + KLMA_50506_OG_M1_M9_misf_G2 [endoplasmic reticulum] → 5 D-mannose [endoplasmic reticulum] + KLMA_50506_OG_M1_M9_misf_G3 [endoplasmic reticulum]. KLMA_50506_OG_M1_M9_ERNG_FL_NG_Htm1p_Pdi1P complex ER demanosylation, no gene assigned.
- 220 H2O[endoplasmic reticulum] + 220 ATP [endoplasmic reticulum] + KLMA_50506_OG_M1_M9_misf2 [endoplasmic reticulum] → 220 H+[endoplasmic reticulum] + 220 phosphate [endoplasmic reticulum] + 220 ADP [endoplasmic reticulum] + KLMA_50506_OG_M1_M9_misfolding_acc [endoplasmic reticulum]. KLMA 50506 OG M1 M9 cycle accumulation sec acc kar2p complex, no gene assigned.
- 21 H2O[endoplasmic reticulum] + 21 ATP [endoplasmic reticulum] + KLMA_50507 [endoplasmic reticulum] → 21 H+[endoplasmic reticulum] + 21 phosphate [endoplasmic reticulum] + 21 ADP [endoplasmic reticulum] + KLMA_50507_misf [endoplasmic reticulum]. KLMA 50507 ERAD misfold sec Kar2p complex, no gene assigned.
- 6-O-2-O-((2-aminoethyl)phosphoryl)-alpha-D-mannosyl-(1-2)-{alpha-D-mannosyl-2-O-((2-aminoethyl)phosphoryl)-(1-2)-alpha-D-mannosyl-(1-6)-2-O-((2-aminoethyl)phosphoryl)-alpha-D-mannosyl-(1-4)-alpha-D-glucosaminyl}-O-acyl-1-phosphatidyl-1D-myo-inositol [endoplasmic reticulum] + KLMA_30124 [endoplasmic reticulum] → H2O[endoplasmic reticulum] + KLMA_30124_GPI_G1 [endoplasmic reticulum]. KLMA_30124_GPI_the luminal part of the protein is attached to a GPI anchor via a phosphoethanolaminethe luminal part of the protein is attached to a GPI anchor via a phosphoethanolamine_GPIR_complex, no gene assigned.
- KLMA_30124_GPI_G1 [endoplasmic reticulum] → palmitate [endoplasmic reticulum membrane] + KLMA_30124_GPI_G2 [endoplasmic reticulum]. KLMA_30124_GPI_removes the acyl chain from the inositol_Bst1p, no gene assigned.
- 210 H2O[endoplasmic reticulum] + 210 ATP [endoplasmic reticulum] + KLMA_50507_misf2 [endoplasmic reticulum] → 210 H+[endoplasmic reticulum] + 210 phosphate [endoplasmic reticulum] + 210 ADP [endoplasmic reticulum] + KLMA_50507_misfolding_acc [endoplasmic reticulum]. KLMA 50507 cycle accumulation sec acc kar2p complex, no gene assigned.
- H2O[endoplasmic reticulum] + GTP [endoplasmic reticulum] + KLMA_50507 [endoplasmic reticulum] → H+[endoplasmic reticulum] + GDP [endoplasmic reticulum] + phosphate [endoplasmic reticulum] + KLMA_50507_COP_coated [endoplasmic reticulum]. KLMA_50507_COPII_TransM_ERGL1B_sec_Sec12p_Sar1p_Sec23p_Sec24p_Bet1p_Bos1p_complex Pre budding complex forming for soluble proteins, no gene assigned.
- KLMA_50507_COP_coated [endoplasmic reticulum] → KLMA 50507 COP coated [cytoplasm]. KLMA_50507_COPII_common_ERGLA_Sec12p_Sar1p_Sec23p_Sec24p_Erv29p COPII formation, no gene assigned.
- H2O [cytoplasm] + GTP [cytoplasm] + KLMA 50507 COP coated [cytoplasm] → H+ [cytoplasm] + phosphate [cytoplasm] + GDP [cytoplasm] + KLMA_50507[Golgi] [Golgi]. KLMA_50507_COPII_common_ERGLA_Ypt1p_Uso1p_bug1p_Bet3p_Bet5p_Trs20p_Trs23p_Trs31p_Trs33p COPII fusion, no gene assigned.
- 4 H2O[endoplasmic reticulum] + 4 ATP [endoplasmic reticulum] + KLMA_50550 [endoplasmic reticulum] → 4 H+[endoplasmic reticulum] + 4 phosphate [endoplasmic reticulum] + 4 ADP [endoplasmic reticulum] + KLMA_50550_misf [endoplasmic reticulum]. KLMA 50550 ERAD misfold sec Kar2p complex, no gene assigned.
- 40 H2O[endoplasmic reticulum] + 40 ATP [endoplasmic reticulum] + KLMA_50550_misf2 [endoplasmic reticulum] → 40 H+[endoplasmic reticulum] + 40 phosphate [endoplasmic reticulum] + 40 ADP [endoplasmic reticulum] + KLMA_50550_misfolding_acc [endoplasmic reticulum]. KLMA 50550 cycle accumulation sec acc kar2p complex, no gene assigned.
- H2O[endoplasmic reticulum] + GTP [endoplasmic reticulum] + KLMA_50550 [endoplasmic reticulum] → H+[endoplasmic reticulum] + GDP [endoplasmic reticulum] + phosphate [endoplasmic reticulum] + KLMA_50550_COP_coated [endoplasmic reticulum]. KLMA_50550_COPII_TransM_ERGL1B_sec_Sec12p_Sar1p_Sec23p_Sec24p_Bet1p_Bos1p_complex Pre budding complex forming for soluble proteins, no gene assigned.
- KLMA_50550_COP_coated [endoplasmic reticulum] → KLMA 50550 COP coated [cytoplasm]. KLMA_50550_COPII_common_ERGLA_Sec12p_Sar1p_Sec23p_Sec24p_Erv29p COPII formation, no gene assigned.
- H2O [cytoplasm] + GTP [cytoplasm] + KLMA 50550 COP coated [cytoplasm] → H+ [cytoplasm] + phosphate [cytoplasm] + GDP [cytoplasm] + KLMA_50550[Golgi] [Golgi]. KLMA_50550_COPII_common_ERGLA_Ypt1p_Uso1p_bug1p_Bet3p_Bet5p_Trs20p_Trs23p_Trs31p_Trs33p COPII fusion, no gene assigned.
- 2 H2O[endoplasmic reticulum] + KLMA_50573_G3M9 [endoplasmic reticulum] → 2 D-glucose[endoplasmic reticulum] + KLMA_50573_G2M9 [endoplasmic reticulum]. KLMA_50573_ERNG_FLI_NG_Cwh41p_complex ER Glycan trimming I, no gene assigned.
- 2 H2O[endoplasmic reticulum] + KLMA_50573_G2M9 [endoplasmic reticulum] → 2 D-glucose[endoplasmic reticulum] + KLMA_50573_G1M9 [endoplasmic reticulum]. KLMA_50573_ERNG_FLII_NG_Rot2p_complex ER Glycan trimming II, no gene assigned.